AGORA2 Acinetobacter baumannii Canada BC1: Fructose and mannose metabolism
Organism: Acinetobacter baumannii Canada BC1
4 reactions and 5 genes.

reaction | equation | compartment | EC | gene rule | PMID
D-Fructose 1-Phosphate D-Glyceraldehyde-3-Phosphate-Lyase | D-Fructose 1-phosphate <-> Dihydroxyacetone phosphate + D-Glyceraldehyde | cytosol | 4.1.2.13 | ACINCANBC1_RS13280 | -
Phosphomannomutase | D-Mannose 1-phosphate <-> D-Mannose 6-phosphate | cytosol | 5.4.2.8 | ACINCANBC1_RS20275 or ACINCANBC1_RS07590 | -
Mannose-6-Phosphate Isomerase | D-Mannose 6-phosphate <-> D-Fructose 6-phosphate | cytosol | 5.3.1.8 | ACINCANBC1_RS19850 | -
sorbitol-6-phosphate dehydrogenase | Nicotinamide adenine dinucleotide + D-Sorbitol 6-phosphate <-> D-Fructose 6-phosphate + proton + Nicotinamide adenine dinucleotide - reduced | cytosol | 1.1.1.140 | ACINCANBC1_RS17915 | -